Urea cycle in Campylobacter jejuni subsp jejuni NCTC 11168 BN148
Subsystem of AGORA2 Campylobacter jejuni subsp jejuni NCTC 11168 BN148, a genome-scale metabolic model of Campylobacter jejuni subsp jejuni NCTC 11168 BN148, version 2.01. It holds 8 reactions and 8 genes.

1. N-acetylglutamate synthase (ACGS), EC 2.3.1.1
   Acetyl-CoA + L-glutamate => N-acetyl-L-glutamate(2-) + CoA + H+  (cytosol)
   Genes: 1211776.3.216_2.peg

2. Acetylornithine deacetylase, reversible (ACODAr), EC 3.5.1.14, 3.5.1.16
   N(2)-acetyl-L-ornithine + H2O <=> Acetate + Ornithine  (cytosol)
   Genes: 1211776.3.218_8.peg

3. Glycine Amidinotransferase, Cytosolic (GLYAMDTRc), EC 2.1.4.1
   L-arginine + Glycine <=> guanidinoacetic acid + Ornithine  (cytosol)
   Genes: BN148_RS01350 or WP_002851728.1

4. ornithine carbamoyltransferase (OCBT), EC 2.1.3.3
   Carbamoyl phosphate + Ornithine <=> L-citrulline + H+ + phosphate  (cytosol)
   Genes: 1211776.3.967_21.peg

5. Ornithine Decarboxylase (ORNDC), EC 4.1.1.17
   H+ + Ornithine => CO2 + Putrescine  (cytosol)
   Genes: BN148_RS01510 or WP_002858733.1

6. Spermidine Synthase (SPMS), EC 2.5.1.16
   S-Adenosylmethioninamine + Putrescine => 5-Methylthioadenosine + H+ + Spermidine  (cytosol)

7. N-acetyl-g-glutamyl-phosphate reductase (AGPR), EC 1.2.1.38
   2-acetamido-5-oxopentanoate + NADP+ + phosphate <=> N-acetyl-L-gamma-glutamyl phosphate(3-) + H+ + NADPH  (cytosol)
   Genes: 1211776.3.217_5.peg

8. L-Glutamate 5-Semialdehyde Dehydratase (Spontaneous) (G5SADs)
   L-Glutamate 5-semialdehyde => 1-Pyrroline-5-carboxylate + H2O + H+  (cytosol)